GCA_000024945.1 (dienerlab/2026_strain_course): genome-scale metabolic model of an organism or community that the file does not name
File GCA_000024945.1.xml.gz in the GitHub repository dienerlab/2026_strain_course.
gapseq version: 2.1.0; Sequence DB version: 1.5 (Bacteria, 2026-05-29)

The model has 1517 reactions, 1358 metabolites and 376 genes. Metabolites by compartment: cytosol 1196, extracellular space 147, periplasm 15.

Subsystems (reactions, genes):
- Reactions with no subsystem: 380, 75
- Exchange and demand reactions: 147, 0
- fatty acid elongation -- saturated: 88, 5
- mycolate biosynthesis: 84, 8
- anteiso-branched-chain fatty acid biosynthesis: 82, 9
- odd iso-branched-chain fatty acid biosynthesis: 82, 9
- even iso-branched-chain fatty acid biosynthesis: 82, 9
- streptorubin B biosynthesis: 77, 5
- 8-amino-7-oxononanoate biosynthesis I: 76, 6
- palmitate biosynthesis II (type II fatty acid synthase): 76, 8
- stearate biosynthesis II (bacteria and plants): 76, 8
- palmitoleate biosynthesis I (from (5Z)-dodec-5-enoate): 76, 8
- gondoate biosynthesis (anaerobic): 75, 5
- oleate biosynthesis IV (anaerobic): 75, 5
- (5Z)-dodecenoate biosynthesis II: 75, 5
- (5Z)-dodecenoate biosynthesis I: 75, 5
- PWY-8279: 75, 8
- cis-vaccenate biosynthesis: 66, 8
- stearate biosynthesis IV: 62, 6
- 8-amino-7-oxononanoate biosynthesis IV: 59, 4
- L-tryptophan degradation V (side chain pathway): 47, 4
- glycolysis I (from glucose 6-phosphate): 44, 11
- ethanol degradation II: 44, 4
- PWY-8427: 44, 1
- heterolactic fermentation: 42, 14
- aromatic biogenic amine degradation (bacteria): 42, 2
- glycolysis II (from fructose 6-phosphate): 40, 10
- glycolysis III (from glucose): 40, 9
- pyruvate fermentation to isobutanol (engineered): 39, 8
- glycolysis IV (plant cytosol): 37, 9
- pyrimidine deoxyribonucleotides de novo biosynthesis I: 36, 6
- palmitate biosynthesis I (type I fatty acid synthase): 35, 9
- pyrimidine deoxyribonucleotides de novo biosynthesis III: 34, 5
- pyrimidine deoxyribonucleotides de novo biosynthesis II: 34, 4
- methylglyoxal degradation III: 27, 4
- butanol and isobutanol biosynthesis (engineered): 26, 8
- BIFIDOSHUNT2: 25, 12
- 1,3-propanediol biosynthesis (engineered): 25, 4
- L-isoleucine biosynthesis I (from threonine): 24, 8
- pyrimidine deoxyribonucleotides biosynthesis from CTP: 24, 7
- Bifidobacterium shunt: 24, 12
- octane oxidation: 24, 1
- L-valine degradation II: 24, 4
- hypotaurine degradation: 23, 1
- limonene degradation IV (anaerobic): 23, 1
- (S)-propane-1,2-diol degradation: 23, 5
- 3-methylbutanol biosynthesis (engineered): 23, 5
- formaldehyde assimilation II (assimilatory RuMP Cycle): 23, 4
- L-isoleucine biosynthesis III: 22, 9
- gluconeogenesis I: 22, 13
- L-valine biosynthesis: 21, 6
- adenosine deoxyribonucleotides de novo biosynthesis II: 21, 3
- guanosine deoxyribonucleotides de novo biosynthesis II: 21, 3
- acetylene degradation: 21, 5
- ethanolamine utilization: 21, 5
- tRNA charging: 21, 21
- pyruvate fermentation to ethanol I: 20, 4
- L-methionine biosynthesis I: 20, 5
- L-isoleucine biosynthesis II: 19, 9
- pyruvate fermentation to ethanol II: 19, 6
- guanosine ribonucleotides de novo biosynthesis: 19, 3
- (S)-lactate fermentation to propanoate, acetate and hydrogen: 19, 16
- pyruvate fermentation to ethanol III: 19, 3
- phenylethylamine degradation I: 19, 2
- TYR-DEG-4HPAC: 19, 2
- ethanol degradation I: 18, 3
- L-tryptophan degradation VI (via tryptamine): 18, 1
- pyrimidine deoxyribonucleotides dephosphorylation: 17, 1
- UTP and CTP de novo biosynthesis: 17, 2
- guanosine deoxyribonucleotides de novo biosynthesis I: 17, 2
- adenosine deoxyribonucleotides de novo biosynthesis: 17, 2
- pyrimidine deoxyribonucleotide phosphorylation: 16, 2
- TCA cycle VIII (Chlamydia): 16, 5
- purine ribonucleosides degradation: 16, 4
- PWY-8440: 16, 5
- L-isoleucine biosynthesis IV: 15, 6
- tunicamycin biosynthesis: 15, 1
- ppGpp biosynthesis: 15, 1
- CMP phosphorylation: 15, 1
- N10-formyl-tetrahydrofolate biosynthesis: 15, 5
- adenine and adenosine salvage III: 15, 3
- purine deoxyribonucleosides salvage: 14, 2
- Entner-Doudoroff pathway III (semi-phosphorylative): 14, 8
- PEPTIDOGLYCANSYN-PWY2: 14, 11
- PWY-8086-GS: 14, 13
- Calvin-Benson-Bassham cycle: 14, 6
- methylerythritol phosphate pathway I: 14, 5
- methylerythritol phosphate pathway II: 14, 5
- purine nucleobases degradation II (anaerobic): 13, 6
- inosine 5'-phosphate degradation: 13, 3
- guanine and guanosine salvage: 13, 3
- xanthine and xanthosine salvage: 13, 3
- adenine and adenosine salvage V: 13, 2
- purine deoxyribonucleosides degradation I: 13, 2
- adenosine nucleotides degradation II: 13, 2
- fatty acid biosynthesis initiation I: 13, 4
- methylaspartate cycle: 12, 7
- UDP-N-acetylmuramoyl-pentapeptide biosynthesis II (lysine-containing): 12, 9
- TCA cycle IV (2-oxoglutarate decarboxylase): 12, 5
- reductive TCA cycle II: 12, 8
- L-phenylalanine degradation II (anaerobic): 12, 2
- L-tyrosine degradation II: 12, 1
- 4-hydroxyphenylpyruvate biosynthesis: 12, 1
- L-tyrosine degradation IV (to 4-methylphenol): 12, 1
- L-tyrosine degradation V (Stickland reaction): 12, 1
- L-tyrosine degradation I: 12, 1
- L-tyrosine biosynthesis I: 12, 1
- muropeptide degradation: 12, 1
- adenine and adenosine salvage I: 12, 2
- guanosine nucleotides degradation III: 12, 3
- fluoroacetate and fluorothreonine biosynthesis: 12, 3
- sucrose degradation II (sucrose synthase): 11, 4
- reductive TCA cycle I: 11, 6
- incomplete reductive TCA cycle: 11, 6
- L-phenylalanine biosynthesis I: 11, 1
- L-phenylalanine degradation VI (Stickland reaction): 11, 1
- UMP biosynthesis II: 11, 6
- pyruvate fermentation to propanoate I: 11, 9
- uracil degradation I (reductive): 11, 2
- thymine degradation: 11, 2
- L-histidine biosynthesis: 11, 10
- salinosporamide A biosynthesis: 11, 2
- flavin biosynthesis I (bacteria and plants): 10, 4
- reductive glycine pathway of autotrophic CO2 fixation: 10, 3
- UDP-N-acetylmuramoyl-pentapeptide biosynthesis I (meso-diaminopimelate containing): 10, 9
- FOLATE-SYN-GS1: 10, 3
- tetrahydrofolate biosynthesis: 10, 3
- TCA cycle VII (acetate-producers): 10, 6
- pyrimidine deoxyribonucleosides degradation: 10, 2
- L-threonine degradation I: 9, 5
- L-arginine biosynthesis I (via L-ornithine): 9, 8
- L-arginine biosynthesis II (acetyl cycle): 9, 8
- PWY-8017-2: 9, 1
- indole-3-acetate biosynthesis VI (bacteria): 9, 1
- L-tryptophan degradation IV (via indole-3-lactate): 9, 1
- UDP-N-acetyl-D-glucosamine biosynthesis I: 9, 4
- formaldehyde assimilation I (serine pathway): 9, 5
- pyruvate fermentation to butanol I: 9, 6
- sucrose degradation IV (sucrose phosphorylase): 9, 3
- starch biosynthesis: 9, 3
- TCA cycle V (2-oxoglutarate synthase): 9, 5
- TCA cycle VI (Helicobacter): 9, 5
- TCA cycle I (prokaryotic): 9, 4
- mandelate degradation I: 9, 1
- 1,3-dimethylbenzene degradation to 3-methylbenzoate: 9, 2
- 1,4-dimethylbenzene degradation to 4-methylbenzoate: 9, 2
- 2,5-xylenol and 3,5-xylenol degradation: 9, 3
- ethylmalonyl-CoA pathway: 9, 1
- (R)- and (S)-3-hydroxybutanoate biosynthesis (engineered): 9, 1
- 4-oxopentanoate degradation: 9, 1
- PWY-8425: 9, 1
- polyhydroxybutanoate biosynthesis: 9, 1
- di-trans,poly-cis-undecaprenyl phosphate biosynthesis: 9, 1
- pyruvate decarboxylation to acetyl CoA: 8, 4
- L-arginine biosynthesis III (via N-acetyl-L-citrulline): 8, 7
- D-galactose degradation I (Leloir pathway): 8, 5
- L-glutamate degradation II: 8, 4
- L-lysine biosynthesis I: 8, 6
- L-lysine biosynthesis II: 8, 7
- L-lysine biosynthesis III: 8, 5
- L-lysine biosynthesis VI: 8, 6
- UMP biosynthesis I: 8, 5
- UMP biosynthesis III: 8, 6
- UDP-N-acetylmuramoyl-pentapeptide biosynthesis III (meso-diaminopimelate containing): 8, 6
- 3-hydroxypropanoate cycle: 8, 6
- pentose phosphate pathway (non-oxidative branch) II: 8, 2
- folate transformations I: 8, 4
- partial TCA cycle (obligate autotrophs): 8, 3
- PWY-8448: 8, 1
- 3-chlorotoluene degradation II: 8, 2
- toluene degradation to benzoate: 8, 2
- m-cresol degradation: 8, 2
- succinate to cytochrome bo oxidase electron transfer: 8, 3
- succinate to cytochrome bd oxidase electron transfer: 8, 3
- pyruvate fermentation to (R)-acetoin I: 7, 3
- pyruvate fermentation to (R)-acetoin II: 7, 3
- pyruvate fermentation to (S)-acetoin: 7, 3
- lactate fermentation to acetate, CO2 and hydrogen (Desulfovibrionales): 7, 8
- glycine cleavage: 7, 3
- 2-oxoisovalerate decarboxylation to isobutanoyl-CoA: 7, 3
- 2-oxoglutarate decarboxylation to succinyl-CoA: 7, 3
- L-asparagine biosynthesis III (tRNA-dependent): 7, 6
- UDP-alpha-D-glucose biosynthesis I: 7, 3
- L-aspartate degradation I: 7, 1
- L-aspartate biosynthesis: 7, 1
- sulfolactate degradation III: 7, 1
- (R)-cysteate degradation: 7, 1
- THRBIOSYN-GS: 7, 4
- L-ornithine degradation II (Stickland reaction): 7, 5
- L-cysteine degradation II: 7, 3
- S-(6-hydroxy-4-methylhexan-4-yl)-L-cysteinylglycine degradation: 7, 3
- glucosylglycerol biosynthesis: 7, 3
- folate polyglutamylation: 7, 3
- L-leucine biosynthesis: 7, 3
- cob(II)yrinate a,c-diamide biosynthesis II (late cobalt incorporation): 7, 3
- aerobic respiration I (cytochrome c): 7, 1
- NADH to fumarate electron transfer: 7, 1
- hydrogen to fumarate electron transfer: 7, 1
- glycerol-3-phosphate to fumarate electron transfer: 7, 1
- succinate to chytochrome c oxidase via cytochrome c6: 7, 1
- succinate to cytochrome c oxidase via plastocyanin: 7, 1
- succinate to plastoquinol oxidase: 7, 1
- tetrapyrrole biosynthesis I (from glutamate): 6, 6
- S-adenosyl-L-methionine cycle II: 6, 3
- glycine betaine degradation I: 6, 2
- glycine betaine degradation III: 6, 2
- L-isoleucine biosynthesis V: 6, 1
- L-alanine degradation I: 6, 4
- ansatrienin biosynthesis: 6, 4
- PWY-8072: 6, 4
- peptidoglycan recycling I: 6, 4
- L-lysine degradation V: 6, 4
- ethylene glycol biosynthesis (engineered): 6, 5
- L-cysteine biosynthesis III (from L-homocysteine): 6, 3
- L-valine degradation I: 6, 2
- L-tryptophan biosynthesis: 6, 5
- biotin-carboxyl carrier protein assembly: 6, 2
- IMPSYN-HIGH-HCO3: 6, 4
- inosine-5'-phosphate biosynthesis I: 6, 4
- D-phenylglycine degradation: 6, 1
- ethylene glycol degradation: 6, 2
- pinoresinol degradation: 6, 1
- cob(II)yrinate a,c-diamide biosynthesis I (early cobalt insertion): 6, 3
- 3,8-divinyl-chlorophyllide a biosynthesis I (aerobic, light-dependent): 6, 3
- 3,8-divinyl-chlorophyllide a biosynthesis III (aerobic, light independent): 6, 3
- 2-carboxy-1,4-naphthoquinol biosynthesis: 6, 4
- superoxide radicals degradation: 5, 3
- poly(ribitol phosphate) wall teichoic acid biosynthesis I (B. subtilis): 5, 3
- poly(ribitol phosphate) wall teichoic acid biosynthesis II (S. aureus): 5, 3
- poly(3-O-beta-D-glucopyranosyl-N-acetylgalactosamine 1-phosphate) wall teichoic acid biosynthesis: 5, 3
- poly(glycerol phosphate) wall teichoic acid biosynthesis: 5, 3
- adenosine ribonucleotides de novo biosynthesis: 5, 3
- urea cycle: 5, 5
- ARGDEGRAD-PWY2: 5, 2
- protocatechuate degradation I (meta-cleavage pathway): 5, 5
- ammonia assimilation cycle III: 5, 6
- L-glutamate biosynthesis I: 5, 6
- glutaminyl-tRNAgln biosynthesis via transamidation: 5, 4
- toxoflavin biosynthesis: 5, 2
- ARGSYN-SUCC-PWY: 5, 5
- L-arginine biosynthesis IV (archaebacteria): 5, 5
- vancomycin resistance II: 5, 4
- staphyloferrin A biosynthesis: 5, 4
- staphylopine biosynthesis: 5, 4
- PWY-8140: 5, 4
- S-methyl-5-thio-alpha-D-ribose 1-phosphate degradation II: 5, 5
- S-methyl-5-thio-alpha-D-ribose 1-phosphate degradation III: 5, 5
- L-methionine degradation II: 5, 3
- beta-alanine degradation II: 5, 2
- glyoxylate assimilation: 5, 3
- erythritol biosynthesis I: 5, 4
- L-cysteine biosynthesis I: 5, 4
- reductive acetyl coenzyme A pathway I (homoacetogenic bacteria): 5, 3
- LWP-GS: 5, 3
- photorespiration II: 5, 4
- dTDP-L-rhamnose biosynthesis: 5, 2
- glucose and glucose-1-phosphate degradation: 5, 2
- glycogen degradation I: 5, 2
- glycogen biosynthesis I (from ADP-D-Glucose): 5, 2
- GDP-glucose biosynthesis: 5, 2
- streptomycin biosynthesis: 5, 2
- glycogen degradation II: 5, 2
- glycogen biosynthesis III (from alpha-maltose 1-phosphate): 5, 2
- CDP-6-deoxy-D-gulose biosynthesis: 5, 2
- sedoheptulose bisphosphate bypass: 5, 2
- 4-nitrotoluene degradation I: 5, 1
- p-cymene degradation to p-cumate: 5, 1
- (-)-dehydrodiconiferyl alcohol degradation: 5, 1
- L-threonine degradation III (to methylglyoxal): 5, 2
- pyrimidine ribonucleosides degradation: 5, 2
- heme b biosynthesis I (aerobic): 5, 2
- heme b biosynthesis IV (Gram-positive bacteria): 5, 3
- thiamine salvage IV (yeast): 5, 2
- ADP-L-glycero-beta-D-manno-heptose biosynthesis: 5, 3
- thiazole component of thiamine diphosphate biosynthesis I: 5, 3
- THIAZOLE-SYN-GS1: 5, 3
- cyclopropane fatty acid (CFA) biosynthesis: 5, 1
- peptidoglycan maturation (meso-diaminopimelate containing): 5, 3
- PWY2: 4, 2
- UTP and CTP dephosphorylation I: 4, 3
- NAD salvage pathway I (PNC VI cycle): 4, 2
- L-methionine degradation I (to L-homocysteine): 4, 2
- S-adenosyl-L-methionine salvage I: 4, 2
- PWY-6151-GS: 4, 2
- spermidine biosynthesis I: 4, 2
- pyruvate fermentation to acetate II: 4, 4
- L-carnitine degradation III: 4, 5
- methylgallate degradation: 4, 4
- L-serine degradation: 4, 1
- L-lysine fermentation to acetate and butanoate: 4, 4
- gallate degradation III (anaerobic): 4, 4
- cis-genanyl-CoA degradation: 4, 1
- L-asparagine degradation I: 4, 3
- L-glutamine degradation I: 4, 3
- L-ornithine biosynthesis I: 4, 4
- mycolyl-arabinogalactan-peptidoglycan complex biosynthesis: 4, 4
- purine nucleobases degradation I (anaerobic): 4, 3
- Salmonella enterica serotype O:54 O antigen biosynthesis: 4, 2
- Escherichia coli serotype O:85/Salmonella enterica serotype O:17 O antigen biosynthesis: 4, 2
- Escherichia coli serotype O:1B/Salmonella enterica serotype O:42 O antigen biosynthesis: 4, 2
- L-homoserine biosynthesis: 4, 3
- dimethyl sulfide biosynthesis from methionine: 4, 3
- 4-aminobutanoate degradation III: 4, 1
- GDP-mannose biosynthesis: 4, 1
- sucrose degradation III (sucrose invertase): 4, 1
- 1,5-anhydrofructose degradation: 4, 1
- sucrose biosynthesis III: 4, 1
- formaldehyde oxidation I: 4, 1
- conversion of succinate to propanoate: 4, 6
- putrescine degradation V: 4, 2
- L-lysine degradation X: 4, 1
- L-lysine degradation I: 4, 1
- 2'-deoxy-alpha-D-ribose 1-phosphate degradation: 4, 3
- L-leucine degradation I: 4, 3
- bisabolene biosynthesis (engineered): 4, 1
- 4-hydroxymandelate degradation: 4, 1
- CMP-3-deoxy-D-manno-octulosonate biosynthesis: 4, 3
- tetrahydrofolate biosynthesis II: 4, 2
- pyruvate fermentation to butanoate: 4, 2
- FUCDEGRA-NP: 4, 1
- L-lactaldehyde degradation (anaerobic): 4, 1
- phosphopantothenate biosynthesis I: 4, 2
- 4-nitrophenol degradation I: 4, 1
- 4-hydroxyacetophenone degradation: 4, 1
- thiazole component of thiamine diphosphate biosynthesis II: 4, 2
- choline biosynthesis III: 4, 1
- phosphatidylcholine biosynthesis I: 4, 1
- (aminomethyl)phosphonate degradation: 3, 2
- glyphosate degradation III: 3, 2
- tetrapyrrole biosynthesis II (from glycine): 3, 3
- oleandomycin activation/inactivation: 3, 4
- UTP and CTP dephosphorylation II: 3, 2
- ATP biosynthesis: 3, 1
- NAD salvage pathway II (PNC IV cycle): 3, 2
- reductive monocarboxylic acid cycle: 3, 1
- acetate and ATP formation from acetyl-CoA I: 3, 2
- tetracenomycin C biosynthesis: 3, 3
- curacin A biosynthesis: 3, 3
- PWY-8328: 3, 0
- acetate conversion to acetyl-CoA: 3, 0
- L-proline biosynthesis I: 3, 2
- UDP-alpha-D-galactose biosynthesis: 3, 3
- citrate degradation: 3, 2
- NAD de novo biosynthesis I (from aspartate): 3, 1
- L-threonine degradation II: 3, 2
- UDP-N-acetyl-alpha-D-mannosaminouronate biosynthesis: 3, 1
- dipicolinate biosynthesis: 3, 3
- thiamine diphosphate biosynthesis II (Bacillus): 3, 2
- thiamine diphosphate biosynthesis I (E. coli): 3, 2
- L-homocysteine biosynthesis: 3, 4
- myo-inositol degradation I: 3, 1
- acrylate degradation: 3, 1
- propanoyl-CoA degradation II: 3, 1
- 1,2-dichloroethane degradation: 3, 1
- CMP-legionaminate biosynthesis I: 3, 2
- urea degradation I: 3, 2
- propanoyl CoA degradation I: 3, 3
- putrescine degradation I: 3, 1
- putrescine degradation IV: 3, 1
- 2,4-dinitrotoluene degradation: 3, 1
- formate assimilation into 5,10-methylenetetrahydrofolate: 3, 2
- 5-aminoimidazole ribonucleotide biosynthesis I: 3, 3
- 5-aminoimidazole ribonucleotide biosynthesis II: 3, 3
- pyrimidine ribonucleosides salvage III: 3, 1
- L-alanine biosynthesis I: 3, 1
- L-isoleucine degradation I: 3, 1
- L-leucine degradation IV (Stickland reaction): 3, 1
- L-valine degradation III (oxidative Stickland reaction): 3, 1
- PWY-8184: 3, 1
- L-leucine degradation V (oxidative Stickland reaction): 3, 1
- mono-trans, poly-cis decaprenyl phosphate biosynthesis: 3, 1
- adenine salvage: 3, 2
- L-citrulline degradation: 3, 2
- L-threonine biosynthesis: 3, 1
- pentose phosphate pathway (non-oxidative branch): 3, 2
- CMP-8-amino-3,8-dideoxy-D-manno-octulosonate biosynthesis: 3, 2
- chorismate biosynthesis from 3-dehydroquinate: 3, 3
- Entner-Doudoroff shunt: 3, 4
- 1,4-dichlorobenzene degradation: 3, 1
- gamma-hexachlorocyclohexane degradation: 3, 1
- resorcinol degradation: 3, 1
- pentachlorophenol degradation: 3, 1
- 4-nitrophenol degradation II: 3, 1
- 4-sulfocatechol degradation: 3, 1
- 3,5-dichlorocatechol degradation: 3, 1
- 4-chlorocatechol degradation: 3, 1
- 3-chlorocatechol degradation I (ortho): 3, 1
- 4,5-dichlorocatechol degradation: 3, 1
- 3,4,6-trichlorocatechol degradation: 3, 1
- chlorosalicylate degradation: 3, 1
- 2,4,6-trichlorophenol degradation: 3, 1
- 3-chlorocatechol degradation II (ortho): 3, 1
- 2,4,5-trichlorophenoxyacetate degradation: 3, 1
- 4-aminophenol degradation: 3, 1
- gamma-resorcylate degradation II: 3, 1
- gamma-resorcylate degradation I: 3, 1
- biotin biosynthesis from 8-amino-7-oxononanoate I: 3, 2
- siroheme biosynthesis: 3, 1
- factor 430 biosynthesis: 3, 1
- 3,8-divinyl-chlorophyllide a biosynthesis II (anaerobic): 3, 2
- coenzyme A biosynthesis I (prokaryotic): 3, 1
- 4-amino-2-methyl-5-diphosphomethylpyrimidine biosynthesis: 3, 2
- lipid IVA biosynthesis: 3, 3
- lipid IVA biosynthesis (P. putida): 3, 3
- lipid IVA biosynthesis (P. gingivalis): 3, 3
- lipid IVA biosynthesis (generic): 3, 3
- lipid IVA biosynthesis (2,3-diamino-2,3-dideoxy-D-glucopyranose-containing): 3, 3
- lipid IVA biosynthesis (Vibrio cholerae serogroup O1 El Tor): 3, 3
- lipid IVA biosynthesis (H. pylori): 3, 3
- adenosylcobinamide-GDP biosynthesis from cobyrinate a,c-diamide: 3, 2
- vanillin and vanillate degradation I: 3, 1
- vanillin and vanillate degradation II: 3, 1
- mupirocin biosynthesis: 3, 2
- molybdopterin biosynthesis: 3, 2
- PPI-HYD: 2, 2
- pyruvate fermentation to acetoin III: 2, 3
- NA-F0F1ATPSYN: 2, 2
- PI-ABC-TRANS: 2, 2
- molybdenum cofactor biosynthesis: 2, 2
- arsenate detoxification I: 2, 2
- glutathione-peroxide redox reactions: 2, 1
- NAD salvage pathway III (to nicotinamide riboside): 2, 1
- L-glutamine degradation II: 2, 3
- polyphosphate metabolism: 2, 1
- guadinomine B biosynthesis: 2, 2
- flavin biosynthesis IV (mammalian): 2, 0
- S-adenosyl-L-methionine biosynthesis: 2, 1
- spermine biosynthesis: 2, 1
- spermidine biosynthesis III: 2, 2
- aminopropylcadaverine biosynthesis: 2, 2
- lactate biosynthesis (archaea): 2, 1
- L-rhamnose degradation II: 2, 1
- L-lactaldehyde degradation (aerobic): 2, 1
- L-malate degradation II: 2, 4
- sulfoacetaldehyde degradation I: 2, 3
- sulfolactate degradation II: 2, 3
- L-glutamate biosynthesis II: 2, 3
- L-glutamate degradation V (via hydroxyglutarate): 2, 3
- 4-aminobutanoate degradation V: 2, 3
- L-glutamate degradation X: 2, 3
- L-glutamate degradation XI (reductive Stickland reaction): 2, 3
- ammonia assimilation cycle II: 2, 3
- L-arabinose degradation III: 2, 2
- D-xylose degradation V: 2, 2
- L-lysine biosynthesis V: 2, 2
- teichuronic acid biosynthesis (B. subtilis 168): 2, 2
- type I lipoteichoic acid biosynthesis (S. aureus): 2, 1
- glycine degradation (Stickland reaction): 2, 1
- ectoine biosynthesis: 2, 2
- spermidine biosynthesis II: 2, 2
- PWY-6559-2: 2, 2
- norspermidine biosynthesis: 2, 2
- grixazone biosynthesis: 2, 2
- L-methionine biosynthesis IV: 2, 2
- platensimycin biosynthesis: 2, 2
- cremeomycin biosynthesis: 2, 2
- PWY-8187: 2, 1
- pyruvate fermentation to lactate: 2, 3
- 4-hydroxyphenylacetate degradation: 2, 1
- glycine biosynthesis IV: 2, 0
- L-threonine degradation IV: 2, 0
- CDP-diacylglycerol biosynthesis I: 2, 1
- CDP-diacylglycerol biosynthesis III: 2, 1
- CDP-diacylglycerol biosynthesis II: 2, 1
- beta-alanine biosynthesis II: 2, 1
- glycine biosynthesis I: 2, 1
- 4-hydroxy-2(1H)-quinolone biosynthesis: 2, 1
- PRPP biosynthesis: 2, 1
- ribose phosphorylation: 2, 1
- GAPDHSYNEC-RXN-PWY: 2, 1
- 2-deoxy-D-ribose degradation I: 2, 1
- galactitol degradation: 2, 2
- lactose and galactose degradation I: 2, 2
- N-acetyl-D-galactosamine degradation: 2, 2
- D-galactosamine and N-acetyl-D-galactosamine degradation: 2, 2
- pyrimidine ribonucleosides salvage II: 2, 1
- mevalonate pathway II (archaea): 2, 0
- isoprene biosynthesis II (engineered): 2, 0
- mevalonate pathway I: 2, 0
- formaldehyde oxidation VII (THF pathway): 2, 1
- guanine and guanosine salvage II: 2, 1
- D-arabinose degradation I: 2, 1
- D-xylose degradation IV: 2, 3
- pentose phosphate pathway (partial): 2, 1
- trans, trans-farnesyl diphosphate biosynthesis: 2, 1
- pyridoxal 5'-phosphate biosynthesis I: 2, 1
- 3-dehydroquinate biosynthesis I: 2, 2
- glucose degradation (oxidative): 2, 1
- fructose degradation: 2, 2
- pyrimidine deoxyribonucleosides salvage: 2, 1
- glycerol degradation III: 2, 1
- allantoin degradation to ureidoglycolate II (ammonia producing): 2, 1
- glycine betaine biosynthesis I (Gram-negative bacteria): 2, 1
- choline degradation I: 2, 1
- glycine betaine biosynthesis II (Gram-positive bacteria): 2, 1
- 1,2-propanediol biosynthesis from lactate (engineered): 2, 3
- biotin biosynthesis from 8-amino-7-oxononanoate II: 2, 1
- biotin biosynthesis from 8-amino-7-oxononanoate III: 2, 1
- heme b biosynthesis V (aerobic): 2, 1
- heme b biosynthesis II (oxygen-independent): 2, 1
- 8-amino-7-oxononanoate biosynthesis III: 2, 2
- thiamine diphosphate biosynthesis III (Staphylococcus): 2, 1
- hydroxymethylpyrimidine salvage: 2, 1
- L-selenocysteine biosynthesis I (bacteria): 2, 2
- 4-nitrotoluene degradation II: 2, 1
- 4-chloronitrobenzene degradation: 2, 1
- 2-amino-3-carboxymuconate semialdehyde degradation to 2-hydroxypentadienoate: 2, 1
- 2-aminophenol degradation: 2, 1
- adenosylcobalamin biosynthesis from adenosylcobinamide-GDP I: 2, 1
- adeninyl adenosylcobamide biosynthesis from adenosylcobinamide-GDP: 2, 1
- 2-methyladeninyl adenosylcobamide biosynthesis from adenosylcobinamide-GDP: 2, 1
- 5-methoxy-6-methylbenzimidazolyl adenosylcobamide biosynthesis from adenosylcobinamide-GDP: 2, 1
- 5-methoxybenzimidazolyl adenosylcobamide biosynthesis from adenosylcobinamide-GDP: 2, 1
- 5-methylbenzimidazolyl adenosylcobamide biosynthesis from adenosylcobinamide-GDP: 2, 1
- 5-hydroxybenzimidazolyl adenosylcobamide biosynthesis from adenosylcobinamide-GDP: 2, 1
- benzimidazolyl adenosylcobamide biosynthesis from adenosylcobinamide-GDP: 2, 1
- S-methyl-5-thio-alpha-D-ribose 1-phosphate degradation I: 2, 1
- 5'-deoxyadenosine degradation I: 2, 1
- 5'-deoxyadenosine degradation II: 2, 1
- Kdo transfer to lipid IVA I: 2, 1
- Kdo transfer to lipid IVA (P. putida): 2, 1
- Kdo transfer to lipid IVA (P. gingivalis): 2, 1
- Kdo transfer to lipid IVA (generic): 2, 1
- Kdo transfer to lipid IVA (Brucella): 2, 1
- Kdo transfer to lipid IVA (H. pylori): 2, 1
- 4-toluenesulfonate degradation I: 2, 1
- benzoyl-CoA degradation III (anaerobic): 2, 2
- 4-coumarate degradation (anaerobic): 2, 1
- 4-coumarate degradation (aerobic): 2, 1
- trans-caffeate degradation (aerobic): 2, 1
- mycothiol oxidation: 2, 1
- adenosylcobinamideGDP salvage from cobinamide II: 2, 1
- uracil degradation III: 2, 1
- candicidin biosynthesis: 2, 0
- carbon tetrachloride degradation II: 2, 1
- hydrogen production VI: 2, 1
- polymyxin resistance: 2, 1
- pyruvate to cytochrome bo oxidase electron transfer: 2, 4
- pyruvate to cytochrome bd oxidase electron transfer: 2, 4
- NADH repair (prokaryotes): 2, 1
- NADPH repair (prokaryotes): 2, 1
- succinate fermentation to butanoate: 2, 3
- [2Fe-2S] iron-sulfur cluster biosynthesis: 2, 1
- tRNA-uridine 2-thiolation and selenation (bacteria): 2, 1
- bis(guanylyl molybdopterin) cofactor sulfurylation: 2, 1
- cytidylyl molybdenum cofactor sulfurylation: 2, 1
- L-alanine biosynthesis III: 2, 1
- glycolate and glyoxylate degradation I: 1, 2
- long chain fatty acid ester synthesis (engineered): 1, 3
- dipyrromethane cofactor biosynthesis: 1, 1
- EXC-STARCH-N27: 1, 1
- arsenate detoxification III (mycothiol): 1, 1
- arsenate detoxification II: 1, 1
- roxarsone degradation I: 1, 1
- PWY-8421: 1, 1
- PWY-8422: 1, 1
- PWY-8423: 1, 1
- PWY2B4Q-9: 1, 1
- methylglyoxal degradation VII: 1, 1
- L-alanine degradation II (to D-lactate): 1, 1
- L-glutamate degradation I: 1, 1
- ethene biosynthesis IV (engineered): 1, 1
- L-glutamate biosynthesis III: 1, 3
- 5-oxo-L-proline metabolism: 1, 1
- trans-4-hydroxy-L-proline degradation II: 1, 1
- D-galacturonate degradation II: 1, 1
- D-galactarate degradation II: 1, 1
- D-glucarate degradation II: 1, 1
- D-glucuronate degradation II: 1, 1
- L-lyxonate degradation: 1, 1
- coenzyme B biosynthesis: 1, 1
- FeMo cofactor biosynthesis: 1, 1
- oxalate degradation IV: 1, 2
- ethylene biosynthesis III (microbes): 1, 1
- UDP-alpha-D-glucuronate biosynthesis (from UDP-glucose): 1, 1
- glycine biosynthesis III: 1, 2
- CMP-N-acetylneuraminate biosynthesis II (bacteria): 1, 0
- UDP-N-acetyl-D-galactosamine biosynthesis I: 1, 1
- 6-hydroxymethyl-dihydropterin diphosphate biosynthesis III (Chlamydia): 1, 1
- PWY-8402: 1, 1
- L-aspartate degradation II (aerobic): 1, 3
- L-aspartate degradation III (anaerobic): 1, 3
- PWY-8419: 1, 3
- 5,6-dimethylbenzimidazole biosynthesis I (aerobic): 1, 0
- roseoflavin biosynthesis: 1, 0
- PWY4: 1, 0
- L-arginine degradation X (arginine monooxygenase pathway): 1, 1
- L-arginine degradation IV (arginine decarboxylase/agmatine deiminase pathway): 1, 1
- putrescine biosynthesis I: 1, 1
- putrescine biosynthesis II: 1, 1
- arginine dependent acid resistance: 1, 1
- L-arginine degradation III (arginine decarboxylase/agmatinase pathway): 1, 1
- formaldehyde oxidation IV (thiol-independent): 1, 1
- thiamine salvage I: 1, 1
- INDOLE-SALVAGE-PWY: 1, 1
- L-homophenylalanine biosynthesis: 1, 1
- 4-aminobutanoate degradation I: 1, 1
- N-methylpyrrolidone degradation: 1, 1
- nicotine degradation I (pyridine pathway): 1, 1
- 4-aminobutanoate degradation II: 1, 1
- nicotine degradation II (pyrrolidine pathway): 1, 1
- jadomycin biosynthesis: 1, 3
- crotonyl-CoA/ethylmalonyl-CoA/hydroxybutyryl-CoA cycle (engineered): 1, 2
- L-cysteine degradation III: 1, 1
- PWY3: 1, 1
- pyrimidine nucleobases salvage I: 1, 1
- cytidine-5'-diphosphate-glycerol biosynthesis: 1, 3
- D-tagatose degradation: 1, 1
- adenine and adenosine salvage II: 1, 0
- 4-methylphenol degradation to protocatechuate: 1, 1
- UDP-alpha-D-galacturonate biosynthesis I (from UDP-D-glucuronate): 1, 1
- aminopropanol phosphate biosynthesis II: 1, 1
- UDP-beta-L-arabinose biosynthesis I (from UDP-alpha-D-xylose): 1, 1
- succinoglycan biosynthesis: 1, 1
- Salmonella enterica serotype O:4 O antigen biosynthesis (group B1): 1, 1
- Salmonella enterica serotype O:8 O antigen biosynthesis: 1, 1
- Salmonella enterica serotype O:9 O antigen biosynthesis: 1, 1
- Salmonella enterica serotype O:3,10 O antigen biosynthesis: 1, 1
- Salmonella enterica serotype O:9,46 O antigen biosynthesis: 1, 1
- Salmonella enterica serotype O:2 O antigen biosynthesis: 1, 1
- Salmonella enterica serotype O:9,46,27 O antigen biosynthesis: 1, 1
- Porphyromonas gingivalis O-LPS antigen biosynthesis: 1, 1
- tetrahydrofolate salvage from 5,10-methenyltetrahydrofolate: 1, 1
- geranyl diphosphate biosynthesis: 1, 1
- taurine biosynthesis I: 1, 1
- L-glutamate degradation IX (via 4-aminobutanoate): 1, 1
- taurine degradation III: 1, 1
- 4-aminobenzoate biosynthesis: 1, 1
- chloramphenicol biosynthesis: 1, 1
- nicotinate degradation III: 1, 1
- L-tyrosine biosynthesis II: 1, 1
- L-phenylalanine biosynthesis II: 1, 1
- L-tyrosine biosynthesis III: 1, 1
- geranylgeranyl diphosphate biosynthesis: 1, 1
- L-lysine degradation IV: 1, 1
- D-xylose degradation VI: 1, 1
- L-arabinose degradation V: 1, 1
- phenylethylamine degradation II: 1, 1
- styrene degradation: 1, 1
- phenylethanol degradation: 1, 1
- catechol degradation to 2-hydroxypentadienoate II: 1, 1
- protocatechuate degradation III (para-cleavage pathway): 1, 1
- 4-amino-3-hydroxybenzoate degradation: 1, 1
- 2,3-dihydroxybenzoate degradation: 1, 1
- phenylmercury acetate degradation: 1, 2
- PWY-8416: 1, 2
- naphthalene degradation (aerobic): 1, 1
- carbaryl degradation: 1, 1
- D-galactonate degradation: 1, 1
- quinate degradation II: 1, 1
- gallate biosynthesis: 1, 1
- quinate degradation I: 1, 1
- L-cysteine biosynthesis VII (from S-sulfo-L-cysteine): 1, 2
- L-arginine degradation VIII (arginine oxidase pathway): 1, 1
- L-arginine degradation IX (arginine:pyruvate transaminase pathway): 1, 1
- creatinine degradation II: 1, 0
- 8-amino-7-oxononanoate biosynthesis II: 1, 1
- pyruvate fermentation to butanol II (engineered): 1, 2
- L-arginine degradation II (AST pathway): 1, 1
- Kdo transfer to lipid IVA II: 1, 1
- Kdo transfer to lipid IVA (Vibrio cholerae serogroup O1 El Tor): 1, 1
- cyclohexanol degradation: 1, 1
- nylon-6 oligomer degradation: 1, 1
- PYR-TO-BUT-NADPH: 1, 1
- GDP-D-glycero-alpha-D-manno-heptose biosynthesis: 1, 1
- cyanate degradation: 1, 0
- cyanuric acid degradation II: 1, 0
- cyanuric acid degradation I: 1, 0
- putrescine degradation II: 1, 1
- bryostatin biosynthesis: 1, 1
- pederin biosynthesis: 1, 1
- PWY-8438: 1, 1
- mycobactin biosynthesis: 1, 1
- L-glutamate biosynthesis V: 1, 1
- pyruvate fermentation to acetone: 1, 0
- pyruvate fermentation to hexanol (engineered): 1, 0
- isopropanol biosynthesis (engineered): 1, 0
- PWY-8189: 1, 0
- PWY-8275: 1, 0
- PYR-ACCOA-FROX: 1, 0
- very long chain fatty acid biosynthesis I: 1, 1
- queuosine biosynthesis: 1, 1
- queuosine biosynthesis II (queuine salvage): 1, 1
- queuosine biosynthesis III (queuosine salvage): 1, 1
- acyl-[acyl-carrier protein] thioesterase pathway: 1, 3
- palmitoleate biosynthesis II (plants and bacteria): 1, 3
- bacterial bioluminescence: 1, 3
- mycobacterial sulfolipid biosynthesis: 1, 3
- beta myrcene degradation: 1, 1
- enterobacterial common antigen biosynthesis: 1, 1
- Escherichia coli serotype O:86 O antigen biosynthesis: 1, 1
- Escherichia coli serotype O:104 O antigen biosynthesis: 1, 1
- Escherichia coli serotype O:9a O antigen biosynthesis: 1, 1
- Escherichia coli serotype O:77/Salmonella enterica serotype O:6,14 O antigen biosynthesis: 1, 1
- Salmonella enterica serotype O:18 O antigen biosynthesis: 1, 1
- Salmonella enterica serotype O:6,7 O antigen biosynthesis: 1, 1
- Escherichia coli serotype O:15 O antigen biosynthesis: 1, 1
- Escherichia coli serotype O:7 O antigen biosynthesis: 1, 1
- Escherichia coli serotype O:8 O antigen biosynthesis: 1, 1
- Escherichia coli serotype O:55/Salmonella enterica serotype O:50 O antigen biosynthesis: 1, 1
- Escherichia coli serotype O:56 O antigen biosynthesis: 1, 1
- Escherichia coli serotype O:107 O antigen biosynthesis: 1, 1
- Escherichia coli serotype O:117 O antigen biosynthesis: 1, 1
- Escherichia coli serotype O:111/Salmonella enterica serotype O:35 O antigen biosynthesis: 1, 1
- Escherichia coli serotype O:128 O antigen biosynthesis: 1, 1
- Escherichia coli serotype O:157/Salmonella enterica serotype O:30 O antigen biosynthesis: 1, 1
- Escherichia coli serotype O:152 O antigen biosynthesis: 1, 1
- Salmonella enterica serotype O:13 O antigen biosynthesis: 1, 1
- Escherichia coli serotype O:127 O antigen biosynthesis: 1, 1
- Shigella boydii serotype 6 O antigen biosynthesis: 1, 1
- Escherichia coli serotype O:169 O antigen biosynthesis: 1, 1
- Escherichia coli serotype O:183/Shigella boydii serotype O:10 O antigen biosynthesis: 1, 1
- Escherichia coli serotype O:21/Salmonella enterica serotype O:38 O antigen biosynthesis: 1, 1
- Salmonella enterica serotype O:39 O antigen biosynthesis: 1, 1
- Escherichia coli serotype O:71/Salmonella enterica serotype O:28ac O antigen biosynthesis: 1, 1
- Escherichia coli serotype O:51/Salmonella enterica serotype O:57 O antigen biosynthesis: 1, 1
- Escherichia coli serotype O:177 O antigen biosynthesis: 1, 1
- Escherichia coli serotype O:9 O antigen biosynthesis: 1, 1
- Escherichia coli serotype O:2 O antigen biosynthesis: 1, 1
- Escherichia coli serotype O:50 O antigen biosynthesis: 1, 1
- Escherichia coli serotype O:149/Shigella boydii serotype O1 O antigen biosynthesis: 1, 1
- Escherichia coli serotype O:52 O antigen biosynthesis: 1, 1
- Escherichia coli serotype O:49 O antigen biosynthesis: 1, 1
- H. pylori 26695 O-antigen biosynthesis: 1, 1
- creatinine degradation III: 1, 1
- malonate degradation I (biotin-independent): 1, 0
- L-malate degradation I: 1, 1
- dTDP-N-acetylthomosamine biosynthesis: 1, 2
- NADH to cytochrome bd oxidase electron transfer I: 1, 2
- NADH to cytochrome bd oxidase electron transfer II: 1, 2
- nitrate reduction I (denitrification): 1, 3
- nitrate reduction VII (denitrification): 1, 3
- nitrate reduction III (dissimilatory): 1, 3
- nitrate reduction VIII (dissimilatory): 1, 3
- nitrate reduction VIIIb (dissimilatory): 1, 3
- nitrate reduction IX (dissimilatory): 1, 3
- taurine biosynthesis II: 1, 1
- 4-toluenecarboxylate degradation: 1, 2
- L-carnitine degradation I: 1, 2
- citrate lyase activation: 1, 2
- D-galacturonate degradation I: 1, 3
- 4-deoxy-L-threo-hex-4-enopyranuronate degradation: 1, 3
- D-fructuronate degradation: 1, 3
- D-glucosaminate degradation: 1, 3
- 3,6-anhydro-alpha-L-galactopyranose degradation: 1, 3
- PWY-8120: 1, 1
- acetate formation from acetyl-CoA (succinate): 1, 1
- 5,6-dimethylbenzimidazole biosynthesis II (anaerobic): 1, 1
- PWY-8095: 1, 1
- PWY-8096: 1, 1
- PWY-8097: 1, 1
- PWY-8431: 1, 0
- D-serine degradation: 1, 0
- L-tryptophan degradation II (via pyruvate): 1, 0
- NADH to cytochrome bo oxidase electron transfer I: 1, 2
- proline to cytochrome bo oxidase electron transfer: 1, 2
- glycerol-3-phosphate to cytochrome bo oxidase electron transfer: 1, 2
- D-lactate to cytochrome bo oxidase electron transfer: 1, 2
- NADH to cytochrome bo oxidase electron transfer II: 1, 2

Biomass reaction Bacterial Gram-negative biomass reaction: 34.9229 H2O + 0.00338811 TPP + 0.00338811 Riboflavin + 40.1655 ATP + 0.00338811 NAD + 0.00338811 GSH + 0.00338811 NADP + 0.249808 L-Glutamate + 0.249808 L-Glutamine + 0.136423 UTP + 0.00338811 FAD + 0.145888 L-Methionine + 0.00338811 S-Adenosyl-L-methionine + 0.00338811 CoA + 0.204842 L-Serine + 0.203372 GTP + 0.228824 L-Aspartate + 0.487625 L-Alanine + 0.581552 Glycine + 0.325749 L-Lysine + 0.228824 L-Asparagine + 0.00729445 Sulfate + 0.280784 L-Arginine + 0.126318 CTP + 0.0539585 L-Tryptophan + 0.175865 L-Phenylalanine + 0.130899 L-Tyrosine + 0.240815 L-Threonine + 0.0869331 L-Cysteine + 0.00338811 Tetrahydrofolate + 0.00338811 10-Formyltetrahydrofolate + 0.00338811 5-Methyltetrahydrofolate + 0.427671 L-Leucine + 0.0246833 dATP + 0.0899308 L-Histidine + 0.401691 L-Valine + 0.0254861 dCTP + 0.0254861 dGTP + 0.00338811 Putrescine + 0.00338811 Spermidine + 0.0246833 TTP + 0.275788 L-Isoleucine + 0.00729445 Mg + 0.013799 Bactoprenyl diphosphate + 0.00338811 Heme + 0.00729445 Mn2+ + 0.00729445 Zn2+ + 0.209839 L-Proline + 0.00729445 Co2+ + 0.00729445 fe3 + 0.00338811 ACP + 0.00729445 Ca2+ + 0.00729445 Cu2+ + 0.00729445 Fe2+ + 0.00729445 K+ + 0.00338811 Menaquinone 8 + 0.00338811 2-Demethylmenaquinone 8 + 0.00729445 Cl- + 0.00338811 Pyridoxal phosphate + 0.00338811 Calomide + 0.00338811 Siroheme + 0.0104044 Phosphatidylglycerol dioctadecanoyl + 0.0104044 Stearoylcardiolipin (B. subtilis) + 0.0104044 Diisoheptadecanoylphosphatidylglycerol + 0.0104044 Isoheptadecanoylcardiolipin (B. subtilis) + 0.0104044 Dianteisoheptadecanoylphosphatidylglycerol + 0.0104044 Anteisoheptadecanoylcardiolipin (B. subtilis) + 0.0104044 phosphatidylethanolamine dioctadecanoyl + 0.0104044 Dianteisoheptadecanoylphosphatidylethanolamine + 0.0104044 Diisoheptadecanoylphosphatidylethanolamine + 0.013799 core oligosaccharide lipid A + 0.013799 Peptidoglycan polymer (n subunits) => 0.731928 PPi + 39.9927 Phosphate + 40 H+ + 40 ADP + 0.00338811 Dimethylbenzimidazole + 0.00338811 apo-ACP + 0.00338811 Cobinamide + 0.013799 Peptidoglycan polymer (n-1 subunits) + Biomass